AGORA2 Bacillus cereus MC67: ROS detoxification
Organism: Bacillus cereus MC67
3 reactions and 19 genes.

1. Superoxide Dismutase (SPODM), EC 1.15.1.1
   2 H+ + 2 superoxide => Hydrogen peroxide + O2  (cytosol)
   Genes: II3_RS16800 or II3_RS04190 or II3_RS13625

2. hydrogen peroxide reductase (thioredoxin) (THIORDXi), EC 1.11.1.7
   Hydrogen peroxide + Reduced thioredoxin => 2 H2O + Oxidized thioredoxin  (cytosol)
   Genes: II3_RS07520 or WP_002158689.1 or II3_RS04600 or II3_RS09045 or WP_002113880.1 or II3_RS01265 or II3_RS13260 or II3_RS15620 or WP_002158060.1

3. Hydrogen-Peroxide:Hydrogen-Peroxide Oxidoreductase Ec:1.11.1.6 (r0010)
   2 Hydrogen peroxide => 2 H2O + O2  (cytosol)
   Genes: (II3_RS05840 or II3_RS28045 or II3_RS14365 or WP_002158904.1 or WP_002162341.1 or WP_002161334.1 or II3_RS22690) or (II3_RS14365 or II3_RS05840 or II3_RS28045 or II3_RS22690 or WP_002162341.1 or WP_002161334.1 or WP_002158904.1)

Genes: II3_RS16800, II3_RS04190, II3_RS13625, II3_RS07520, WP_002158689.1, II3_RS04600, II3_RS09045, WP_002113880.1, II3_RS01265, II3_RS13260, II3_RS15620, WP_002158060.1, II3_RS05840, II3_RS28045, II3_RS14365, WP_002158904.1, WP_002162341.1, WP_002161334.1, II3_RS22690